A KEGG organism pathway
Organism: Ferruginibacter albus (Prokaryotes > Bacteria > Bacteroidota > Ferruginibacter) (part 1 of 6)
Derived from the reference map by orthology, which does not show that the pathway is active here.

Reaction sequence 1:
Step 1: Acetyl-[acyl-carrier protein] + Malonyl-[acyl-carrier protein] <=> Acetoacetyl-[acp]. Acetyl-[acyl-carrier protein] + Malonyl-[acyl-carrier protein] <=> Acetoacetyl-[acp] + CO2 + Acyl-carrier protein (R04355, EC 2.3.1.179). Catalysed by 3-oxoacyl-[acyl-carrier-protein] synthase II: fabF (K9M53_14095).
Step 2: Acetoacetyl-[acp] <=> (3R)-3-Hydroxybutanoyl-[acyl-carrier protein]. (3R)-3-Hydroxybutanoyl-[acyl-carrier protein] + NADP+ <=> Acetoacetyl-[acp] + NADPH + H+ (R04533, EC 1.1.1.100). Catalysed by 3-oxoacyl-[acyl-carrier protein] reductase: fabG (K9M53_15660).
Step 3: (3R)-3-Hydroxybutanoyl-[acyl-carrier protein] <=> But-2-enoyl-[acyl-carrier protein]. (3R)-3-Hydroxybutanoyl-[acyl-carrier protein] <=> But-2-enoyl-[acyl-carrier protein] + H2O (R04428, EC 4.2.1.59). Catalysed by UDP-3-O-[3-hydroxymyristoyl] N-acetylglucosamine deacetylase / 3-hydroxyacyl-[acyl-carrier-protein] dehydratase: K9M53_01620.
Step 4: But-2-enoyl-[acyl-carrier protein] <=> Butyryl-[acp]. Butyryl-[acp] + NAD+ <=> But-2-enoyl-[acyl-carrier protein] + NADH + H+ (R04429, EC 1.3.1.9). Catalysed by enoyl-[acyl-carrier protein] reductase I: K9M53_09100; enoyl-[acyl-carrier protein] reductase II: K9M53_02520. Alternatively: Butyryl-[acp] + NADP+ <=> But-2-enoyl-[acyl-carrier protein] + NADPH + H+ (R04430, EC 1.3.1.10). Catalysed by enoyl-[acyl-carrier protein] reductase I: K9M53_09100.
Step 5: Butyryl-[acp] + Malonyl-[acyl-carrier protein] <=> 3-Oxohexanoyl-[acp]. Butyryl-[acp] + Malonyl-[acyl-carrier protein] <=> 3-Oxohexanoyl-[acp] + CO2 + Acyl-carrier protein (R04952, EC 2.3.1.179). Catalysed by 3-oxoacyl-[acyl-carrier-protein] synthase II: fabF.
Step 6: 3-Oxohexanoyl-[acp] <=> (3R)-3-Hydroxyhexanoyl-[acyl-carrier protein]. (3R)-3-Hydroxyhexanoyl-[acyl-carrier protein] + NADP+ <=> 3-Oxohexanoyl-[acp] + NADPH + H+ (R04953, EC 1.1.1.100). Catalysed by 3-oxoacyl-[acyl-carrier protein] reductase: fabG.
Step 7: (3R)-3-Hydroxyhexanoyl-[acyl-carrier protein] <=> trans-Hex-2-enoyl-[acp]. (3R)-3-Hydroxyhexanoyl-[acyl-carrier protein] <=> trans-Hex-2-enoyl-[acp] + H2O (R04954, EC 4.2.1.59). Catalysed by UDP-3-O-[3-hydroxymyristoyl] N-acetylglucosamine deacetylase / 3-hydroxyacyl-[acyl-carrier-protein] dehydratase: K9M53_01620.
Step 8: trans-Hex-2-enoyl-[acp] <=> Hexanoyl-[acp]. Hexanoyl-[acp] + NAD+ <=> trans-Hex-2-enoyl-[acp] + NADH + H+ (R04955, EC 1.3.1.9). Catalysed by enoyl-[acyl-carrier protein] reductase I: K9M53_09100; enoyl-[acyl-carrier protein] reductase II: K9M53_02520. Alternatively: Hexanoyl-[acp] + NADP+ <=> trans-Hex-2-enoyl-[acp] + NADPH + H+ (R04956, EC 1.3.1.10). Catalysed by enoyl-[acyl-carrier protein] reductase I: K9M53_09100.
Step 9: Hexanoyl-[acp] + Malonyl-[acyl-carrier protein] <=> 3-Oxooctanoyl-[acp]. Hexanoyl-[acp] + Malonyl-[acyl-carrier protein] <=> 3-Oxooctanoyl-[acp] + CO2 + Acyl-carrier protein (R04957, EC 2.3.1.179). Catalysed by 3-oxoacyl-[acyl-carrier-protein] synthase II: fabF.
Step 10: 3-Oxooctanoyl-[acp] <=> (3R)-3-Hydroxyoctanoyl-[acyl-carrier protein]. (3R)-3-Hydroxyoctanoyl-[acyl-carrier protein] + NADP+ <=> 3-Oxooctanoyl-[acp] + NADPH + H+ (R04536, EC 1.1.1.100). Catalysed by 3-oxoacyl-[acyl-carrier protein] reductase: fabG.
Step 11: (3R)-3-Hydroxyoctanoyl-[acyl-carrier protein] <=> trans-Oct-2-enoyl-[acp]. (3R)-3-Hydroxyoctanoyl-[acyl-carrier protein] <=> trans-Oct-2-enoyl-[acp] + H2O (R04537, EC 4.2.1.59). Catalysed by UDP-3-O-[3-hydroxymyristoyl] N-acetylglucosamine deacetylase / 3-hydroxyacyl-[acyl-carrier-protein] dehydratase: K9M53_01620.
Step 12: trans-Oct-2-enoyl-[acp] <=> Octanoyl-[acp]. Octanoyl-[acp] + NAD+ <=> trans-Oct-2-enoyl-[acp] + NADH + H+ (R04958, EC 1.3.1.9). Catalysed by enoyl-[acyl-carrier protein] reductase I: K9M53_09100; enoyl-[acyl-carrier protein] reductase II: K9M53_02520. Alternatively: Octanoyl-[acp] + NADP+ <=> trans-Oct-2-enoyl-[acp] + NADPH + H+ (R04959, EC 1.3.1.10). Catalysed by enoyl-[acyl-carrier protein] reductase I: K9M53_09100.
Step 13: Octanoyl-[acp] + Malonyl-[acyl-carrier protein] <=> 3-Oxodecanoyl-[acp]. Octanoyl-[acp] + Malonyl-[acyl-carrier protein] <=> 3-Oxodecanoyl-[acp] + CO2 + Acyl-carrier protein (R04960, EC 2.3.1.179). Catalysed by 3-oxoacyl-[acyl-carrier-protein] synthase II: fabF.
Step 14: 3-Oxodecanoyl-[acp] <=> (3R)-3-Hydroxydecanoyl-[acyl-carrier protein]. (3R)-3-Hydroxydecanoyl-[acyl-carrier protein] + NADP+ <=> 3-Oxodecanoyl-[acp] + NADPH (R04534, EC 1.1.1.100). Catalysed by 3-oxoacyl-[acyl-carrier protein] reductase: fabG.
Step 15: (3R)-3-Hydroxydecanoyl-[acyl-carrier protein] <=> trans-Dec-2-enoyl-[acp]. (3R)-3-Hydroxydecanoyl-[acyl-carrier protein] <=> trans-Dec-2-enoyl-[acp] + H2O (R04535, EC 4.2.1.59). Catalysed by UDP-3-O-[3-hydroxymyristoyl] N-acetylglucosamine deacetylase / 3-hydroxyacyl-[acyl-carrier-protein] dehydratase: K9M53_01620.
Step 16: trans-Dec-2-enoyl-[acp] <=> Decanoyl-[acp]. Decanoyl-[acp] + NAD+ <=> trans-Dec-2-enoyl-[acp] + NADH + H+ (R04961, EC 1.3.1.9). Catalysed by enoyl-[acyl-carrier protein] reductase I: K9M53_09100; enoyl-[acyl-carrier protein] reductase II: K9M53_02520. Alternatively: Decanoyl-[acp] + NADP+ <=> trans-Dec-2-enoyl-[acp] + NADPH + H+ (R04962, EC 1.3.1.10). Catalysed by enoyl-[acyl-carrier protein] reductase I: K9M53_09100.
Step 17: Decanoyl-[acp] + Malonyl-[acyl-carrier protein] <=> 3-Oxododecanoyl-[acp]. Decanoyl-[acp] + Malonyl-[acyl-carrier protein] <=> 3-Oxododecanoyl-[acp] + CO2 + Acyl-carrier protein (R04963, EC 2.3.1.179). Catalysed by 3-oxoacyl-[acyl-carrier-protein] synthase II: fabF.
Step 18: 3-Oxododecanoyl-[acp] <=> (3R)-3-Hydroxydodecanoyl-[acyl-carrier protein]. (3R)-3-Hydroxydodecanoyl-[acyl-carrier protein] + NADP+ <=> 3-Oxododecanoyl-[acp] + NADPH + H+ (R04964, EC 1.1.1.100). Catalysed by 3-oxoacyl-[acyl-carrier protein] reductase: fabG.
Step 19: (3R)-3-Hydroxydodecanoyl-[acyl-carrier protein] <=> trans-Dodec-2-enoyl-[acp]. (3R)-3-Hydroxydodecanoyl-[acyl-carrier protein] <=> trans-Dodec-2-enoyl-[acp] + H2O (R04965, EC 4.2.1.59). Catalysed by UDP-3-O-[3-hydroxymyristoyl] N-acetylglucosamine deacetylase / 3-hydroxyacyl-[acyl-carrier-protein] dehydratase: K9M53_01620.
Step 20: trans-Dodec-2-enoyl-[acp] <=> Dodecanoyl-[acyl-carrier protein]. Dodecanoyl-[acyl-carrier protein] + NAD+ <=> trans-Dodec-2-enoyl-[acp] + NADH + H+ (R04724, EC 1.3.1.9). Catalysed by enoyl-[acyl-carrier protein] reductase I: K9M53_09100; enoyl-[acyl-carrier protein] reductase II: K9M53_02520. Alternatively: Dodecanoyl-[acyl-carrier protein] + NADP+ <=> trans-Dodec-2-enoyl-[acp] + NADPH + H+ (R04725, EC 1.3.1.10). Catalysed by enoyl-[acyl-carrier protein] reductase I: K9M53_09100.
Step 21: Dodecanoyl-[acyl-carrier protein] + Malonyl-[acyl-carrier protein] <=> 3-Oxotetradecanoyl-[acp]. Dodecanoyl-[acyl-carrier protein] + Malonyl-[acyl-carrier protein] <=> 3-Oxotetradecanoyl-[acp] + CO2 + Acyl-carrier protein (R04726, EC 2.3.1.179). Catalysed by 3-oxoacyl-[acyl-carrier-protein] synthase II: fabF.
Step 22: 3-Oxotetradecanoyl-[acp] <=> (3R)-3-Hydroxytetradecanoyl-[acyl-carrier protein]. (3R)-3-Hydroxytetradecanoyl-[acyl-carrier protein] + NADP+ <=> 3-Oxotetradecanoyl-[acp] + NADPH + H+ (R04566, EC 1.1.1.100). Catalysed by 3-oxoacyl-[acyl-carrier protein] reductase: fabG.
Step 23: (3R)-3-Hydroxytetradecanoyl-[acyl-carrier protein] <=> trans-Tetradec-2-enoyl-[acp]. (3R)-3-Hydroxytetradecanoyl-[acyl-carrier protein] <=> trans-Tetradec-2-enoyl-[acp] + H2O (R04568, EC 4.2.1.59). Catalysed by UDP-3-O-[3-hydroxymyristoyl] N-acetylglucosamine deacetylase / 3-hydroxyacyl-[acyl-carrier-protein] dehydratase: K9M53_01620.
Step 24: trans-Tetradec-2-enoyl-[acp] <=> Tetradecanoyl-[acp]. Tetradecanoyl-[acp] + NAD+ <=> trans-Tetradec-2-enoyl-[acp] + NADH + H+ (R04966, EC 1.3.1.9). Catalysed by enoyl-[acyl-carrier protein] reductase I: K9M53_09100; enoyl-[acyl-carrier protein] reductase II: K9M53_02520. Alternatively: Tetradecanoyl-[acp] + NADP+ <=> trans-Tetradec-2-enoyl-[acp] + NADPH + H+ (R04967, EC 1.3.1.10). Catalysed by enoyl-[acyl-carrier protein] reductase I: K9M53_09100.
Step 25: Tetradecanoyl-[acp] + Malonyl-[acyl-carrier protein] <=> 3-Oxohexadecanoyl-[acp]. Tetradecanoyl-[acp] + Malonyl-[acyl-carrier protein] <=> 3-Oxohexadecanoyl-[acp] + CO2 + Acyl-carrier protein (R04968, EC 2.3.1.179). Catalysed by 3-oxoacyl-[acyl-carrier-protein] synthase II: fabF.
Step 26: 3-Oxohexadecanoyl-[acp] <=> (3R)-3-Hydroxypalmitoyl-[acyl-carrier protein]. (3R)-3-Hydroxypalmitoyl-[acyl-carrier protein] + NADP+ <=> 3-Oxohexadecanoyl-[acp] + NADPH + H+ (R04543, EC 1.1.1.100). Catalysed by 3-oxoacyl-[acyl-carrier protein] reductase: fabG.
Step 27: (3R)-3-Hydroxypalmitoyl-[acyl-carrier protein] <=> trans-Hexadec-2-enoyl-[acp]. (3R)-3-Hydroxypalmitoyl-[acyl-carrier protein] <=> trans-Hexadec-2-enoyl-[acp] + H2O (R04544, EC 4.2.1.59). Catalysed by UDP-3-O-[3-hydroxymyristoyl] N-acetylglucosamine deacetylase / 3-hydroxyacyl-[acyl-carrier-protein] dehydratase: K9M53_01620.
Step 28: trans-Hexadec-2-enoyl-[acp] <=> Hexadecanoyl-[acp]. Hexadecanoyl-[acp] + NAD+ <=> trans-Hexadec-2-enoyl-[acp] + NADH + H+ (R04969, EC 1.3.1.9). Catalysed by enoyl-[acyl-carrier protein] reductase I: K9M53_09100; enoyl-[acyl-carrier protein] reductase II: K9M53_02520. Alternatively: Hexadecanoyl-[acp] + NADP+ <=> trans-Hexadec-2-enoyl-[acp] + NADPH + H+ (R04970, EC 1.3.1.10). Catalysed by enoyl-[acyl-carrier protein] reductase I: K9M53_09100.

Reaction sequence 2:
Step 1: Acetyl-CoA + Oxaloacetate <=> Citrate. Citrate + CoA <=> Acetyl-CoA + H2O + Oxaloacetate (R00351, EC 2.3.3.1). Catalysed by citrate synthase: K9M53_12920.
Step 2: Citrate <=> Isocitrate. Citrate <=> cis-Aconitate + H2O (R01325, EC 4.2.1.3). Catalysed by aconitate hydratase A / 2-methylisocitrate dehydratase: K9M53_12240. Then: Isocitrate <=> cis-Aconitate + H2O (R01900, EC 4.2.1.3). Catalysed by aconitate hydratase A / 2-methylisocitrate dehydratase: K9M53_12240. Alternatively: Citrate <=> Isocitrate (R01324, EC 4.2.1.3). Catalysed by aconitate hydratase A / 2-methylisocitrate dehydratase: K9M53_12240.
Step 3: Isocitrate <=> 2-Oxoglutarate. Isocitrate + NADP+ <=> Oxalosuccinate + NADPH + H+ (R01899, EC 1.1.1.42). Catalysed by isocitrate dehydrogenase: icd (K9M53_01975), K9M53_02055. Then: Oxalosuccinate <=> 2-Oxoglutarate + CO2 (R00268, EC 1.1.1.42). Catalysed by isocitrate dehydrogenase: icd, K9M53_02055. Alternatively: Isocitrate + NADP+ <=> 2-Oxoglutarate + CO2 + NADPH + H+ (R00267, EC 1.1.1.42). Catalysed by isocitrate dehydrogenase: icd, K9M53_02055.
Step 4: 2-Oxoglutarate + Enzyme N6-(lipoyl)lysine => [Dihydrolipoyllysine-residue succinyltransferase] S-succinyldihydrolipoyllysine. 2-Oxoglutarate + Thiamin diphosphate <=> 3-Carboxy-1-hydroxypropyl-ThPP + CO2 (R00621, EC 1.2.4.2). Catalysed by 2-oxoglutarate dehydrogenase E1 component: K9M53_14160. Then: 3-Carboxy-1-hydroxypropyl-ThPP + Enzyme N6-(lipoyl)lysine <=> [Dihydrolipoyllysine-residue succinyltransferase] S-succinyldihydrolipoyllysine + Thiamin diphosphate (R03316, EC 1.2.4.2). Catalysed by 2-oxoglutarate dehydrogenase E1 component: K9M53_14160. Alternatively: 2-Oxoglutarate + Enzyme N6-(lipoyl)lysine <=> [Dihydrolipoyllysine-residue succinyltransferase] S-succinyldihydrolipoyllysine + CO2 (R01700, EC 1.2.4.2). Catalysed by 2-oxoglutarate dehydrogenase E1 component: K9M53_14160.
Step 5: [Dihydrolipoyllysine-residue succinyltransferase] S-succinyldihydrolipoyllysine => Succinyl-CoA + Enzyme N6-(dihydrolipoyl)lysine. Succinyl-CoA + Enzyme N6-(dihydrolipoyl)lysine <=> CoA + [Dihydrolipoyllysine-residue succinyltransferase] S-succinyldihydrolipoyllysine (R02570, EC 2.3.1.61). Catalysed by 2-oxoglutarate dehydrogenase E2 component (dihydrolipoamide succinyltransferase): K9M53_10505, odhB (K9M53_14145).
Step 6: Enzyme N6-(dihydrolipoyl)lysine <=> Enzyme N6-(lipoyl)lysine. Enzyme N6-(dihydrolipoyl)lysine + NAD+ <=> Enzyme N6-(lipoyl)lysine + NADH + H+ (R07618, EC 1.8.1.4). Catalysed by dihydrolipoyl dehydrogenase: lpdA (K9M53_10695).
  Alternative to steps 4-5: 2-Oxoglutarate <=> Succinyl-CoA. 2 Reduced ferredoxin + Succinyl-CoA + CO2 + 2 H+ <=> 2 Oxidized ferredoxin + 2-Oxoglutarate + CoA (R01197, EC 1.2.7.11, 1.2.7.3). Catalysed by 2-oxoglutarate/2-oxoacid ferredoxin oxidoreductase subunit alpha: K9M53_01165; 2-oxoglutarate/2-oxoacid ferredoxin oxidoreductase subunit beta: K9M53_14650.
Step 7: Succinyl-CoA <=> Succinate. ATP + Succinate + CoA <=> ADP + Orthophosphate + Succinyl-CoA (R00405, EC 6.2.1.5). Catalysed by succinyl-CoA synthetase alpha subunit: sucD (K9M53_03120); succinyl-CoA synthetase beta subunit: sucC (K9M53_12270).
Step 8: Succinate <=> Fumarate. Quinone + Succinate <=> Hydroquinone + Fumarate (R02164, EC 1.3.5.1). Catalysed by succinate dehydrogenase flavoprotein subunit: K9M53_07400; succinate dehydrogenase iron-sulfur subunit: K9M53_07410; succinate dehydrogenase cytochrome b subunit: K9M53_07395.
Step 9: Fumarate <=> (S)-Malate. (S)-Malate <=> Fumarate + H2O (R01082, EC 4.2.1.2). Catalysed by fumarate hydratase, class II: fumC (K9M53_03035).
Step 10: (S)-Malate <=> Oxaloacetate. (S)-Malate + NAD+ <=> Oxaloacetate + NADH + H+ (R00342, EC 1.1.1.37). Catalysed by malate dehydrogenase: K9M53_09870.

Reaction sequence 3:
Step 1: beta-D-Glucose 6-phosphate <=> D-Glucono-1,5-lactone 6-phosphate. beta-D-Glucose 6-phosphate + NADP+ <=> D-Glucono-1,5-lactone 6-phosphate + NADPH + H+ (R02736, EC 1.1.1.363, 1.1.1.49). Catalysed by glucose-6-phosphate 1-dehydrogenase: zwf (K9M53_00615). Alternatively: beta-D-Glucose 6-phosphate + NAD+ <=> D-Glucono-1,5-lactone 6-phosphate + NADH + H+ (R10907, EC 1.1.1.363). Catalysed by glucose-6-phosphate 1-dehydrogenase: zwf.
Step 2: D-Glucono-1,5-lactone 6-phosphate <=> 6-Phospho-D-gluconate. D-Glucono-1,5-lactone 6-phosphate + H2O <=> 6-Phospho-D-gluconate (R02035, EC 3.1.1.31). Catalysed by 6-phosphogluconolactonase: pgl (K9M53_00610).
Step 3: 6-Phospho-D-gluconate <=> D-Ribulose 5-phosphate. 6-Phospho-D-gluconate + NADP+ <=> D-Ribulose 5-phosphate + CO2 + NADPH + H+ (R01528, EC 1.1.1.44). Catalysed by 6-phosphogluconate dehydrogenase: gndA (K9M53_00620). Alternatively: 6-Phospho-D-gluconate + NAD+ <=> D-Ribulose 5-phosphate + CO2 + NADH + H+ (R10221, EC 1.1.1.343). Catalysed by 6-phosphogluconate dehydrogenase: gndA.
Step 4: D-Ribulose 5-phosphate <=> D-Xylulose 5-phosphate (R01529, EC 5.1.3.1). Catalysed by ribulose-phosphate 3-epimerase: rpe (K9M53_04310).
Step 5: From the product of step 3: D-Ribulose 5-phosphate <=> D-Ribose 5-phosphate. D-Ribose 5-phosphate <=> D-Ribulose 5-phosphate (R01056, EC 5.3.1.6). Catalysed by ribose 5-phosphate isomerase B: rpiB (K9M53_00630), rpiB (K9M53_15170).
Step 6: D-Ribose 5-phosphate + D-Xylulose 5-phosphate <=> Sedoheptulose 7-phosphate + D-Glyceraldehyde 3-phosphate. Sedoheptulose 7-phosphate + D-Glyceraldehyde 3-phosphate <=> D-Ribose 5-phosphate + D-Xylulose 5-phosphate (R01641, EC 2.2.1.1). Catalysed by transketolase: K9M53_01375, K9M53_13120, K9M53_13125, K9M53_14620.
Step 7: Sedoheptulose 7-phosphate + D-Glyceraldehyde 3-phosphate <=> D-Erythrose 4-phosphate + D-Fructose 6-phosphate (R08575, EC 2.2.1.2). Catalysed by transaldolase: fsa (K9M53_09350), K9M53_12220.
Step 8: D-Erythrose 4-phosphate + D-Xylulose 5-phosphate <=> D-Fructose 6-phosphate + D-Glyceraldehyde 3-phosphate. D-Fructose 6-phosphate + D-Glyceraldehyde 3-phosphate <=> D-Erythrose 4-phosphate + D-Xylulose 5-phosphate (R01067, EC 2.2.1.1). Catalysed by transketolase: K9M53_01375, K9M53_13120, K9M53_13125, K9M53_14620.
Step 9: D-Fructose 6-phosphate <=> alpha-D-Glucose 6-phosphate. alpha-D-Glucose 6-phosphate <=> D-Fructose 6-phosphate (R13199, EC 5.3.1.9). Catalysed by glucose-6-phosphate isomerase: pgi (K9M53_08990).
Step 10: alpha-D-Glucose 6-phosphate <=> beta-D-Glucose 6-phosphate (R02739, EC 5.1.3.15, 5.3.1.9). Catalysed by glucose-6-phosphate 1-epimerase: K9M53_08170; glucose-6-phosphate isomerase: pgi.

Reaction sequence 4:
Step 1: Pyruvate <=> (S)-2-Acetolactate. (S)-2-Acetolactate + CO2 <=> 2 Pyruvate (R00226, EC 2.2.1.6). Catalysed by acetolactate synthase I/II/III large subunit: ilvB (K9M53_04835); acetolactate synthase I/III small subunit: ilvN (K9M53_04845).
Step 2: (S)-2-Acetolactate <=> 3-Hydroxy-3-methyl-2-oxobutanoic acid (R05071, EC 1.1.1.86). Catalysed by ketol-acid reductoisomerase: ilvC (K9M53_04855).
Step 3: 3-Hydroxy-3-methyl-2-oxobutanoic acid => (R)-2,3-Dihydroxy-3-methylbutanoate. (R)-2,3-Dihydroxy-3-methylbutanoate + NADP+ <=> 3-Hydroxy-3-methyl-2-oxobutanoic acid + NADPH + H+ (R04440, EC 1.1.1.86). Catalysed by ketol-acid reductoisomerase: ilvC.
  Alternative to steps 2-3: (S)-2-Acetolactate => (R)-2,3-Dihydroxy-3-methylbutanoate. (R)-2,3-Dihydroxy-3-methylbutanoate + NADP+ <=> (S)-2-Acetolactate + NADPH + H+ (R04439, EC 1.1.1.86). Catalysed by ketol-acid reductoisomerase: ilvC.
Step 4: (R)-2,3-Dihydroxy-3-methylbutanoate <=> 3-Methyl-2-oxobutanoic acid. (R)-2,3-Dihydroxy-3-methylbutanoate <=> 3-Methyl-2-oxobutanoic acid + H2O (R04441, EC 4.2.1.9). Catalysed by dihydroxy-acid dehydratase: ilvD (K9M53_04820).
Step 5: 3-Methyl-2-oxobutanoic acid <=> L-Valine. L-Valine + 2-Oxoglutarate <=> 3-Methyl-2-oxobutanoic acid + L-Glutamate (R01214, EC 2.6.1.42). Catalysed by branched-chain amino acid aminotransferase: K9M53_02620, pabC (K9M53_09035).
Step 6: New starting compound: 2-Oxobutanoate <=> (S)-2-Aceto-2-hydroxybutanoate. Pyruvate + 2-Oxobutanoate <=> (S)-2-Aceto-2-hydroxybutanoate + CO2 (R08648, EC 2.2.1.6). Catalysed by acetolactate synthase I/II/III large subunit: ilvB; acetolactate synthase I/III small subunit: ilvN.
Step 7: (S)-2-Aceto-2-hydroxybutanoate <=> (R)-3-Hydroxy-3-methyl-2-oxopentanoate (R05069, EC 1.1.1.86). Catalysed by ketol-acid reductoisomerase: ilvC.
Step 8: (R)-3-Hydroxy-3-methyl-2-oxopentanoate => (R)-2,3-Dihydroxy-3-methylpentanoate. (R)-2,3-Dihydroxy-3-methylpentanoate + NADP+ <=> (R)-3-Hydroxy-3-methyl-2-oxopentanoate + NADPH + H+ (R05068, EC 1.1.1.86). Catalysed by ketol-acid reductoisomerase: ilvC.
Step 9: (R)-2,3-Dihydroxy-3-methylpentanoate <=> (S)-3-Methyl-2-oxopentanoic acid. (R)-2,3-Dihydroxy-3-methylpentanoate <=> (S)-3-Methyl-2-oxopentanoic acid + H2O (R05070, EC 4.2.1.9). Catalysed by dihydroxy-acid dehydratase: ilvD.
Step 10: (S)-3-Methyl-2-oxopentanoic acid <=> L-Isoleucine. L-Isoleucine + 2-Oxoglutarate <=> (S)-3-Methyl-2-oxopentanoic acid + L-Glutamate (R02199, EC 2.6.1.42). Catalysed by branched-chain amino acid aminotransferase: K9M53_02620, pabC.

Reaction sequence 5:
Step 1: 5-Phospho-alpha-D-ribose 1-diphosphate + L-Glutamine <=> 5-Phosphoribosylamine. 5-Phosphoribosylamine + Diphosphate + L-Glutamate <=> L-Glutamine + 5-Phospho-alpha-D-ribose 1-diphosphate + H2O (R01072, EC 2.4.2.14). Catalysed by amidophosphoribosyltransferase: K9M53_15815.
Step 2: 5-Phosphoribosylamine <=> 5'-Phosphoribosylglycinamide. ATP + 5-Phosphoribosylamine + Glycine <=> ADP + Orthophosphate + 5'-Phosphoribosylglycinamide (R04144, EC 6.3.4.13). Catalysed by phosphoribosylamine---glycine ligase: purD (K9M53_01325).
Step 3: 5'-Phosphoribosylglycinamide <=> 5'-Phosphoribosyl-N-formylglycinamide. 10-Formyltetrahydrofolate + 5'-Phosphoribosylglycinamide <=> Tetrahydrofolate + 5'-Phosphoribosyl-N-formylglycinamide (R04325, EC 2.1.2.2). Catalysed by phosphoribosylglycinamide formyltransferase 1: K9M53_00385.
Step 4: 5'-Phosphoribosyl-N-formylglycinamide <=> 2-(Formamido)-N1-(5'-phosphoribosyl)acetamidine. ATP + 5'-Phosphoribosyl-N-formylglycinamide + L-Glutamine + H2O <=> ADP + Orthophosphate + 2-(Formamido)-N1-(5'-phosphoribosyl)acetamidine + L-Glutamate (R04463, EC 6.3.5.3). Catalysed by phosphoribosylformylglycinamidine synthase subunit PurS: purS (K9M53_12455); phosphoribosylformylglycinamidine synthase subunit PurQ / glutaminase: purQ (K9M53_01960); phosphoribosylformylglycinamidine synthase subunit PurL: purL (K9M53_12380).
Step 5: 2-(Formamido)-N1-(5'-phosphoribosyl)acetamidine <=> Aminoimidazole ribotide. ATP + 2-(Formamido)-N1-(5'-phosphoribosyl)acetamidine <=> ADP + Orthophosphate + Aminoimidazole ribotide (R04208, EC 6.3.3.1). Catalysed by phosphoribosylformylglycinamidine cyclo-ligase: K9M53_06895.
Step 6: Aminoimidazole ribotide <=> 5-Carboxyamino-1-(5-phospho-D-ribosyl)imidazole. ATP + Aminoimidazole ribotide + HCO3- <=> ADP + Orthophosphate + 5-Carboxyamino-1-(5-phospho-D-ribosyl)imidazole (R07404, EC 6.3.4.18). Catalysed by 5-(carboxyamino)imidazole ribonucleotide synthase: K9M53_03720.
Step 7: 5-Carboxyamino-1-(5-phospho-D-ribosyl)imidazole <=> 1-(5-Phospho-D-ribosyl)-5-amino-4-imidazolecarboxylate (R07405, EC 5.4.99.18). Catalysed by 5-(carboxyamino)imidazole ribonucleotide mutase: purE (K9M53_04625).
Step 8: 1-(5-Phospho-D-ribosyl)-5-amino-4-imidazolecarboxylate <=> 1-(5'-Phosphoribosyl)-5-amino-4-(N-succinocarboxamide)-imidazole. ATP + 1-(5-Phospho-D-ribosyl)-5-amino-4-imidazolecarboxylate + L-Aspartate <=> ADP + Orthophosphate + 1-(5'-Phosphoribosyl)-5-amino-4-(N-succinocarboxamide)-imidazole (R04591, EC 6.3.2.6). Catalysed by phosphoribosylaminoimidazole-succinocarboxamide synthase: K9M53_10550.
Step 9: 1-(5'-Phosphoribosyl)-5-amino-4-(N-succinocarboxamide)-imidazole <=> 1-(5'-Phosphoribosyl)-5-amino-4-imidazolecarboxamide. 1-(5'-Phosphoribosyl)-5-amino-4-(N-succinocarboxamide)-imidazole <=> Fumarate + 1-(5'-Phosphoribosyl)-5-amino-4-imidazolecarboxamide (R04559, EC 4.3.2.2). Catalysed by adenylosuccinate lyase: purB (K9M53_05415).
Step 10: 1-(5'-Phosphoribosyl)-5-amino-4-imidazolecarboxamide <=> 1-(5'-Phosphoribosyl)-5-formamido-4-imidazolecarboxamide. 10-Formyltetrahydrofolate + 1-(5'-Phosphoribosyl)-5-amino-4-imidazolecarboxamide <=> Tetrahydrofolate + 1-(5'-Phosphoribosyl)-5-formamido-4-imidazolecarboxamide (R04560, EC 2.1.2.3). Catalysed by phosphoribosylaminoimidazolecarboxamide formyltransferase / IMP cyclohydrolase: purH (K9M53_14960).
Step 11: 1-(5'-Phosphoribosyl)-5-formamido-4-imidazolecarboxamide <=> IMP. IMP + H2O <=> 1-(5'-Phosphoribosyl)-5-formamido-4-imidazolecarboxamide (R01127, EC 3.5.4.10). Catalysed by phosphoribosylaminoimidazolecarboxamide formyltransferase / IMP cyclohydrolase: purH.

Reaction sequence 6:
Step 1: 5-Phospho-alpha-D-ribose 1-diphosphate <=> 1-(5-Phospho-D-ribosyl)-ATP. 1-(5-Phospho-D-ribosyl)-ATP + Diphosphate <=> ATP + 5-Phospho-alpha-D-ribose 1-diphosphate (R01071, EC 2.4.2.17). Catalysed by ATP phosphoribosyltransferase: hisG (K9M53_11200).
Step 2: 1-(5-Phospho-D-ribosyl)-ATP <=> Phosphoribosyl-AMP. 1-(5-Phospho-D-ribosyl)-ATP + H2O <=> Phosphoribosyl-AMP + Diphosphate (R04035, EC 3.6.1.31). Catalysed by phosphoribosyl-AMP cyclohydrolase / phosphoribosyl-ATP pyrophosphohydrolase: hisIE (K9M53_11160).
Step 3: Phosphoribosyl-AMP <=> 5-(5-Phospho-D-ribosylaminoformimino)-1-(5-phosphoribosyl)-imidazole-4-carboxamide. Phosphoribosyl-AMP + H2O <=> 5-(5-Phospho-D-ribosylaminoformimino)-1-(5-phosphoribosyl)-imidazole-4-carboxamide (R04037, EC 3.5.4.19). Catalysed by phosphoribosyl-AMP cyclohydrolase / phosphoribosyl-ATP pyrophosphohydrolase: hisIE.
Step 4: 5-(5-Phospho-D-ribosylaminoformimino)-1-(5-phosphoribosyl)-imidazole-4-carboxamide <=> N-(5'-Phospho-D-1'-ribulosylformimino)-5-amino-1-(5''-phospho-D-ribosyl)-4-imidazolecarboxamide (R04640, EC 5.3.1.16). Catalysed by phosphoribosylformimino-5-aminoimidazole carboxamide ribotide isomerase: hisA (K9M53_11175).
Step 5: N-(5'-Phospho-D-1'-ribulosylformimino)-5-amino-1-(5''-phospho-D-ribosyl)-4-imidazolecarboxamide <=> D-erythro-1-(Imidazol-4-yl)glycerol 3-phosphate. N-(5'-Phospho-D-1'-ribulosylformimino)-5-amino-1-(5''-phospho-D-ribosyl)-4-imidazolecarboxamide + L-Glutamine <=> D-erythro-1-(Imidazol-4-yl)glycerol 3-phosphate + 1-(5'-Phosphoribosyl)-5-amino-4-imidazolecarboxamide + L-Glutamate (R04558, EC 4.3.2.10). Catalysed by imidazole glycerol-phosphate synthase subunit HisF: hisF (K9M53_11170); imidazole glycerol-phosphate synthase subunit HisH: hisH (K9M53_11180).
Step 6: D-erythro-1-(Imidazol-4-yl)glycerol 3-phosphate <=> 3-(Imidazol-4-yl)-2-oxopropyl phosphate. D-erythro-1-(Imidazol-4-yl)glycerol 3-phosphate <=> 3-(Imidazol-4-yl)-2-oxopropyl phosphate + H2O (R03457, EC 4.2.1.19). Catalysed by imidazoleglycerol-phosphate dehydratase / histidinol-phosphatase: hisB (K9M53_11185).
Step 7: 3-(Imidazol-4-yl)-2-oxopropyl phosphate <=> L-Histidinol phosphate. L-Histidinol phosphate + 2-Oxoglutarate <=> 3-(Imidazol-4-yl)-2-oxopropyl phosphate + L-Glutamate (R03243, EC 2.6.1.9). Catalysed by histidinol-phosphate aminotransferase: hisC (K9M53_11190).
Step 8: L-Histidinol phosphate <=> L-Histidinol. L-Histidinol phosphate + H2O <=> L-Histidinol + Orthophosphate (R03013, EC 3.1.3.15). Catalysed by imidazoleglycerol-phosphate dehydratase / histidinol-phosphatase: hisB.
Step 9: L-Histidinol <=> L-Histidinal. L-Histidinol + NAD+ <=> L-Histidinal + NADH + H+ (R03012, EC 1.1.1.23). Catalysed by histidinol dehydrogenase: hisD (K9M53_11195).
Step 10: L-Histidinal <=> L-Histidine. L-Histidinal + H2O + NAD+ <=> L-Histidine + NADH + H+ (R01163, EC 1.1.1.23). Catalysed by histidinol dehydrogenase: hisD.

Reaction sequence 7:
Step 1: alpha-D-Glucose <=> alpha-D-Glucose 6-phosphate. ATP + alpha-D-Glucose <=> ADP + alpha-D-Glucose 6-phosphate (R01786, EC 2.7.1.2). Catalysed by glucokinase: K9M53_07915.
Step 2: alpha-D-Glucose 6-phosphate <=> D-Fructose 6-phosphate. Reaction R13199 (pgi), as in step 9 of reaction sequence 3.
Step 3: D-Fructose 6-phosphate <=> D-Fructose 1,6-bisphosphate. ATP + D-Fructose 6-phosphate <=> ADP + D-Fructose 1,6-bisphosphate (R00756, EC 2.7.1.11). Catalysed by 6-phosphofructokinase 1: pfkA (K9M53_05585).
Step 4: D-Fructose 1,6-bisphosphate <=> Glycerone phosphate + D-Glyceraldehyde 3-phosphate (R01068, EC 4.1.2.13). Catalysed by fructose-bisphosphate aldolase, class II: fbaA (K9M53_06730).
Step 5: Glycerone phosphate <=> D-Glyceraldehyde 3-phosphate. D-Glyceraldehyde 3-phosphate <=> Glycerone phosphate (R01015, EC 5.3.1.1). Catalysed by triosephosphate isomerase (TIM): tpiA (K9M53_11225).
Step 6: D-Glyceraldehyde 3-phosphate <=> 3-Phospho-D-glyceroyl phosphate. D-Glyceraldehyde 3-phosphate + Orthophosphate + NAD+ <=> 3-Phospho-D-glyceroyl phosphate + NADH + H+ (R01061, EC 1.2.1.12). Catalysed by glyceraldehyde 3-phosphate dehydrogenase (phosphorylating): gap (K9M53_03225).
Step 7: 3-Phospho-D-glyceroyl phosphate <=> 3-Phospho-D-glycerate. ATP + 3-Phospho-D-glycerate <=> ADP + 3-Phospho-D-glyceroyl phosphate (R01512, EC 2.7.2.3). Catalysed by phosphoglycerate kinase: K9M53_03220.
Step 8: 3-Phospho-D-glycerate <=> 2-Phospho-D-glycerate. 2-Phospho-D-glycerate <=> 3-Phospho-D-glycerate (R01518, EC 5.4.2.12). Catalysed by 2,3-bisphosphoglycerate-independent phosphoglycerate mutase: gpmI (K9M53_14015).
Step 9: 2-Phospho-D-glycerate <=> Phosphoenolpyruvate. 2-Phospho-D-glycerate <=> Phosphoenolpyruvate + H2O (R00658, EC 4.2.1.11). Catalysed by enolase 1/2/3: eno (K9M53_01495).
Step 10: Phosphoenolpyruvate <=> Pyruvate. ATP + Pyruvate <=> ADP + Phosphoenolpyruvate (R00200, EC 2.7.1.40). Catalysed by pyruvate kinase: pyk (K9M53_05580).

Reaction sequence 8:
Step 1: L-Glutamate <=> L-Glutamyl-tRNA(Glu). tRNA(Glu) + L-Glutamate + ATP <=> L-Glutamyl-tRNA(Glu) + Diphosphate + AMP (R05578, EC 6.1.1.17). Catalysed by glutamyl-tRNA synthetase: gltX (K9M53_03460).
Step 2: L-Glutamyl-tRNA(Glu) <=> (S)-4-Amino-5-oxopentanoate. L-Glutamyl-tRNA(Glu) + NADPH + H+ <=> (S)-4-Amino-5-oxopentanoate + tRNA(Glu) + NADP+ (R04109, EC 1.2.1.70). Catalysed by glutamyl-tRNA reductase: hemA (K9M53_13615).
Step 3: (S)-4-Amino-5-oxopentanoate <=> 5-Aminolevulinate. 5-Aminolevulinate <=> (S)-4-Amino-5-oxopentanoate (R02272, EC 5.4.3.8). Catalysed by glutamate-1-semialdehyde 2,1-aminomutase: K9M53_13115, hemL (K9M53_13585).
Step 4: 5-Aminolevulinate <=> Porphobilinogen. 2 5-Aminolevulinate <=> Porphobilinogen + 2 H2O (R00036, EC 4.2.1.24). Catalysed by porphobilinogen synthase: hemB (K9M53_13590).
Step 5: Porphobilinogen <=> Hydroxymethylbilane. 4 Porphobilinogen + H2O <=> Hydroxymethylbilane + 4 Ammonia (R00084, EC 2.5.1.61). Catalysed by hydroxymethylbilane synthase: hemC (K9M53_13610).
Step 6: Hydroxymethylbilane <=> Uroporphyrinogen III. Hydroxymethylbilane <=> Uroporphyrinogen III + H2O (R03165, EC 4.2.1.75). Catalysed by uroporphyrinogen-III synthase: K9M53_13605, K9M53_14065.
Step 7: Uroporphyrinogen III <=> Coproporphyrinogen III. Uroporphyrinogen III <=> Coproporphyrinogen III + 4 CO2 (R03197, EC 4.1.1.37). Catalysed by uroporphyrinogen decarboxylase: hemE (K9M53_13600).
Step 8: Coproporphyrinogen III <=> Protoporphyrinogen IX. Coproporphyrinogen III + Oxygen <=> Protoporphyrinogen IX + 2 CO2 + 2 H2O (R03220, EC 1.3.3.3). Catalysed by coproporphyrinogen III oxidase: hemF (K9M53_13595).
Step 9: Protoporphyrinogen IX <=> Protoporphyrin. Protoporphyrinogen IX + 3 Acceptor <=> Protoporphyrin + 3 Reduced acceptor (R12605, EC 1.3.99.-). Catalysed by protoporphyrinogen IX oxidase: K9M53_13625.

Name of this pathway: Metabolic pathways - Ferruginibacter albus
KEGG pathway fei01100
Class: Pathway map
